One subsystem of 1150298.0 (lanl/friendlyNets), a genome-scale metabolic model of Fusicatenibacter saccharivorans: 21 reactions and 18 genes.
The model file names no subsystems; reactions are grouped by the subsystem or pathway that their identifiers have in BiGG, VMH, KEGG or MetaCyc, so a group may be only a fragment of its pathway.

1. ATP:shikimate 3-phosphotransferase, EC 2.7.1.71
   Shikimate + ATP -> 3-phosphoshikimate + ADP + H+  (cytosol)
   Genes: WP_082424648.1 or WP_022462671.1

2. Phosphoenolpyruvate:3-phosphoshikimate 5-O-(1-carboxyvinyl)-transferase, EC 2.5.1.19
   Phosphoenolpyruvate + 3-phosphoshikimate <-> Phosphate + 5-O--1-Carboxyvinyl-3-phosphoshikimate  (cytosol)
   Genes: WP_022461415.1

3. 5-O-(1-Carboxyvinyl)-3-phosphoshikimate phosphate-lyase (chorismate-forming), EC 4.2.3.5
   5-O--1-Carboxyvinyl-3-phosphoshikimate -> Phosphate + Chorismate  (cytosol)
   Genes: WP_022463216.1

4. Chorismate pyruvate-lyase (amino-accepting), EC 4.1.3.27
   L-Glutamine + Chorismate -> Anthranilate + Pyruvate + L-Glutamate + H+  (cytosol)
   Genes: WP_055219912.1 and WP_022462657.1

5. N-(5-Phospho-D-ribosyl)anthranilate:pyrophosphate phosphoribosyl-transferase, EC 2.4.2.18
   Anthranilate + PRPP -> PPi + H+ + N-5-phosphoribosyl-anthranilate  (cytosol)
   Genes: WP_055219910.1

6. N-(5-Phospho-beta-D-ribosyl)anthranilate ketol-isomerase, EC 5.3.1.24
   N-5-phosphoribosyl-anthranilate <-> 1-(2-carboxyphenylamino)-1-deoxyribulose 5-phosphate  (cytosol)
   Genes: WP_055219905.1

7. 1-(2-Carboxyphenylamino)-1-deoxy-D-ribulose-5-phosphate carboxy-lyase(cyclizing), EC 4.1.1.48
   H+ + 1-(2-carboxyphenylamino)-1-deoxyribulose 5-phosphate -> H2O + CO2 + Indoleglycerol phosphate  (cytosol)
   Genes: WP_055219907.1

8. (1S,2R)-1-C-(indol-3-yl)glycerol 3-phosphate D-glyceraldehyde-3-phosphate-lyase, EC 4.1.2.8, 4.2.1.20
   Indoleglycerol phosphate <-> Glyceraldehyde3-phosphate + indol  (cytosol)
   Genes: trpB and WP_055219903.1

9. L-serine hydro-lyase (adding indole; L-tryptophan-forming), EC 4.2.1.122, 4.2.1.20
   L-Serine + indol -> L-Tryptophan + H2O  (cytosol)
   Genes: trpB and WP_055219903.1

10. Chorismate pyruvatemutase, EC 5.4.99.5
   Chorismate -> Prephenate  (cytosol)
   Genes: WP_022462671.1 or pheA or pheA

11. Prephenate:NAD+ oxidoreductase(decarboxylating), EC 1.3.1.12
   NAD + Prephenate -> NADH + p-hydroxyphenylpyruvate + CO2  (cytosol)
   Genes: WP_055217730.1 or WP_022461415.1

12. Prephenate:NADP+ oxidoreductase(decarboxylating), EC 1.3.1.13
   NADP + Prephenate -> NADPH + CO2 + p-hydroxyphenylpyruvate  (cytosol)
   Genes: WP_055217730.1

13. prephenate hydro-lyase (decarboxylating; phenylpyruvate-forming), EC 4.2.1.51, 4.2.1.91
   H+ + Prephenate -> Phenylpyruvate + H2O + CO2  (cytosol)
   Genes: WP_022462671.1 or pheA or pheA

14. chorismate pyruvate-lyase (amino-accepting; anthranilate-forming), EC 4.1.3.27
   NH3 + Chorismate -> H2O + Pyruvate + H+ + Anthranilate  (cytosol)
   Genes: WP_055219912.1 and WP_022462657.1

15. Shikimate:NADP+ 3-oxidoreductase, EC 1.1.1.25, 1.1.1.282
   NADP + Shikimate <-> 3-Dehydroshikimate + NADPH + H+  (cytosol)
   Genes: aroE or WP_022462047.1

16. shikimate:NAD+ 3-oxidoreductase, EC 1.1.1.-, 1.1.1.282
   NAD + Shikimate <-> NADH + H+ + 3-Dehydroshikimate  (cytosol)
   Genes: aroE or WP_022462047.1

17. L-quinate:NAD+ 3-oxidoreductase, EC 1.1.1.24, 1.1.1.282
   Quinate + NAD <-> NADH + H+ + 5-Dehydroquinate  (cytosol)
   Genes: aroE or WP_022462047.1

18. 3-Dehydroquinate hydro-lyase, EC 4.2.1.10
   5-Dehydroquinate -> H2O + 3-Dehydroshikimate  (cytosol)
   Genes: WP_055218954.1

19. L-quinate:NADP+ 3-oxidoreductase, EC 1.1.1.282
   NADP + Quinate <-> NADPH + H+ + 5-Dehydroquinate  (cytosol)
   Genes: aroE or WP_022462047.1

20. Phosphoenolpyruvate:D-erythrose-4-phosphate C-(1-carboxyvinyl)transferase (phosphate hydrolysing, 2-carboxy-2-oxoethyl-forming), EC 2.5.1.54, 4.1.2.15
   H2O + Phosphoenolpyruvate + D-Erythrose4-phosphate -> Phosphate + DAHP  (cytosol)
   Genes: WP_022463331.1

21. 2-Dehydro-3-deoxy-D-arabino-heptonate 7-phosphate phosphate-lyase (cyclyzing), EC 4.2.3.4
   DAHP -> 5-Dehydroquinate + Phosphate  (cytosol)
   Genes: aroB

Subsystem: Phenylalanine, tyrosine and tryptophan biosynthesis